One subsystem of model_Saccha_Acetone_iML1515 (anicetdji/metabolic-modelling), a genome-scale metabolic model of Escherichia coli str. K-12 substr. MG1655: 221 reactions and 186 genes.
The model file names no subsystems; reactions are grouped by the subsystem or pathway that their identifiers have in BiGG, VMH, KEGG or MetaCyc, so a group may be only a fragment of its pathway.

reaction | equation | compartment | EC | gene rule | PMID
P-aminobenzoyl-glutamate hydrolase | 4-aminobenzoyl-glutamate + H2O ⇌ 4-Aminobenzoate + L-Glutamate | cytosol | - | abgB [b1337] and abgA [b1338] | -
Dihydropteroate synthase | 4-Aminobenzoate + 6-hydroxymethyl-dihydropterin pyrophosphate → Dihydropteroate + Diphosphate | cytosol | 2.5.1.15 | folP [b3177] | -
Dihydrofolate synthase | ATP + Dihydropteroate + L-Glutamate → ADP + 7,8-Dihydrofolate + H+ + Phosphate | cytosol | 6.3.2.12, 6.3.2.17 | folC [b2315] | -
Dihydrofolate reductase | 7,8-Dihydrofolate + H+ + NADPH ⇌ NADP+ + 5,6,7,8-Tetrahydrofolate | cytosol | 1.5.1.3 | folM [b1606] or folA [b0048] | -
Gamma-glutamylcysteine synthetase | ATP + L-Cysteine + L-Glutamate → ADP + Gamma-L-Glutamyl-L-cysteine + H+ + Phosphate | cytosol | 6.3.2.2 | gshA [b2688] | -
Glutathione synthetase | ATP + Gamma-L-Glutamyl-L-cysteine + Glycine → ADP + Reduced glutathione + H+ + Phosphate | cytosol | 6.3.2.3 | gshB [b2947] | -
Formaldehyde glutathione ligase (spontaneous) | Formaldehyde + Reduced glutathione ⇌ Hydroxymethylglutathione | cytosol | 4.4.1.22 | none (spontaneous) | -
Formaldehyde dehydrogenase | Hydroxymethylglutathione + NAD+ ⇌ S-Formylglutathione + H+ + NADH | cytosol | 1.1.1, 1.1.1.284 | frmA [b0356] | -
S-Formylglutathione hydralase | S-Formylglutathione + H2O → Formate + Reduced glutathione + H+ | cytosol | 3.1.2.12 | yeiG [b2154] or frmB [b0355] | -
Glutathione oxidoreductase | Oxidized glutathione + H+ + NADPH ⇌ 2 Reduced glutathione + NADP+ | cytosol | 1.8.1.7 | gor [b3500] | -
Glutamyl-tRNA synthetase | ATP + L-Glutamate + TRNA (Glu) → AMP + L-Glutamyl-tRNA(Glu) + Diphosphate | cytosol | 6.1.1, 6.1.1.17, 6.1.1.24 | gltX [b2400] | -
Glutamyl-tRNA reductase | L-Glutamyl-tRNA(Glu) + H+ + NADPH → L-Glutamate 1-semialdehyde + NADP+ + TRNA (Glu) | cytosol | 1.2.1.70 | hemA [b1210] | -
Glutamate-1-semialdehyde aminotransferase | L-Glutamate 1-semialdehyde ⇌ 5-Amino-4-oxopentanoate | cytosol | 5.4.3.8 | hemL [b0154] | -
Porphobilinogen synthase | 2 5-Amino-4-oxopentanoate → 2 H2O + H+ + Porphobilinogen | cytosol | 4.2.1.24 | hemB [b0369] | -
Hydroxymethylbilane synthase | H2O + 4 Porphobilinogen → Hydroxymethylbilane + 4 Ammonium | cytosol | 2.5.1.61, 4.3.1.8 | hemC [b3805] | -
Uroporphyrinogen-III synthase | Hydroxymethylbilane → H2O + Uroporphyrinogen III | cytosol | 4.2.1.75 | hemD [b3804] | -
Uroporphyrinogen methyltransferase | 2 S-Adenosyl-L-methionine + Uroporphyrinogen III → 2 S-Adenosyl-L-homocysteine + Dihydrosirohydrochlorin + H+ | cytosol | 2.1.1.107 | cysG [b3368] | -
Sirohydrochlorin dehydrogenase (NAD) | Dihydrosirohydrochlorin + NAD+ → H+ + NADH + Sirohydrochlorin | cytosol | 1.3.1.76 | cysG [b3368] | -
Sirohydrochlorin ferrochelatase | Fe2+ + Sirohydrochlorin → 3 H+ + Siroheme | cytosol | 4.99.1.4 | cysG [b3368] | -
Uroporphyrinogen decarboxylase (uroporphyrinogen III) | 4 H+ + Uroporphyrinogen III → 4 CO2 + Coproporphyrinogen III | cytosol | 4.1.1.37 | hemE [b3997] | -
Coproporphyrinogen oxidase (O2 required) | Coproporphyrinogen III + 2 H+ + O2 → 2 CO2 + 2 H2O + Protoporphyrinogen IX | cytosol | 1.3.3.3 | hemF [b2436] | -
Protoporphyrinogen oxidase (aerobic) | 1.5 O2 + Protoporphyrinogen IX → 3 H2O + Protoporphyrin | cytosol | 1.3.3.4 | hemG [b3850] | -
Ferrochelatase | Fe2+ + Protoporphyrin → 2 H+ + Protoheme | cytosol | 4.99.1.1 | hemH [b0475] or yfeX [b2431] or efeB [b1019] | -
Heme O synthase | Farnesyl diphosphate + H2O + Protoheme → Heme O + Diphosphate | cytosol | 2.5.1.- | cyoE [b0428] | -
Protoporphyrinogen oxidase (anaerobic) | 3 Fumarate + Protoporphyrinogen IX → Protoporphyrin + 3 Succinate | cytosol | 1.3.3.4 | hemG [b3850] | -
Oxygen Independent coproporphyrinogen-III oxidase | 2 S-Adenosyl-L-methionine + Coproporphyrinogen III → 2 CO2 + 2 5'-Deoxyadenosine + 2 L-Methionine + Protoporphyrinogen IX | cytosol | 1.3.98.3, 1.3.99.22 | hemN [b3867] | -
5'-deoxyadenosine nuclosidase | 5'-Deoxyadenosine + H2O → 5'-deoxyribose + Adenine | cytosol | - | mtn [b0159] | -
O-Phospho-4-hydroxy-L-threonine:2-oxoglutarate aminotransferase | L-Glutamate + 2-Oxo-3-hydroxy-4-phosphobutanoate ⇌ 2-Oxoglutarate + O-Phospho-4-hydroxy-L-threonine | cytosol | 2.6.1.52 | serC [b0907] | -
2-succinyl-5-enolpyruvyl-6-hydroxy-3-cyclohexene-1-carboxylate synthase | 2-Oxoglutarate + H+ + Isochorismate → 2-succinyl-5-enolpyruvyl-6-hydroxy-3-cyclohexene-1-carboxylate + CO2 | cytosol | 2.2.1.9 | menD [b2264] | -
2-succinyl-6-hydroxy-2,4-cyclohexadiene 1-carboxylate synthase | 2-succinyl-5-enolpyruvyl-6-hydroxy-3-cyclohexene-1-carboxylate → 2-Succinyl-6-hydroxy-2,4-cyclohexadiene-1-carboxylate + Pyruvate | cytosol | 4.2.99.20 | menH [b2263] | -
O-succinylbenzoate-CoA synthase | 2-Succinyl-6-hydroxy-2,4-cyclohexadiene-1-carboxylate → H2O + O-Succinylbenzoate | cytosol | 4.2.1.113 | menC [b2261] | -
O-succinylbenzoate-CoA ligase | ATP + CoA + O-Succinylbenzoate → AMP + Diphosphate + O-Succinylbenzoyl-CoA | cytosol | 6.2.1.26 | menE [b2260] | -
1,4-dihydroxy-2-napthoyl-CoA synthase | H+ + O-Succinylbenzoyl-CoA → 1,4-dihydroxy-2-napthoyl-CoA + H2O | cytosol | - | menB [b2262] | -
1,4-dihydroxy-2-napthoyl-CoA thioesterase | 1,4-dihydroxy-2-napthoyl-CoA + H2O → CoA + 1,4-Dihydroxy-2-naphthoate + H+ | cytosol | - | menI [b1686] | -
1,4-dihydroxy-2-naphthoate octaprenyltransferase | 1,4-Dihydroxy-2-naphthoate + H+ + All-trans-Octaprenyl diphosphate → 2-Demethylmenaquinol 8 + CO2 + Diphosphate | cytosol | 2.5.1.74 | menA [b3930] | -
S-adenosylmethione:2-demthylmenaquinole methyltransferase (menaquinone 8) | 2-Demethylmenaquinol 8 + S-Adenosyl-L-methionine → S-Adenosyl-L-homocysteine + H+ + Menaquinol 8 | cytosol | 2.1.1.163 | ubiE [b3833] | -
1-deoxy-D-xylulose 5-phosphate synthase | Glyceraldehyde 3-phosphate + H+ + Pyruvate → CO2 + 1-deoxy-D-xylulose 5-phosphate | cytosol | 2.2.1.7 | dxs [b0420] | -
1-deoxy-D-xylulose reductoisomerase | 1-deoxy-D-xylulose 5-phosphate + H+ + NADPH → 2-C-methyl-D-erythritol 4-phosphate + NADP+ | cytosol | 1.1.1.267 | dxr [b0173] | -
2-C-methyl-D-erythritol 4-phosphate cytidylyltransferase | 2-C-methyl-D-erythritol 4-phosphate + CTP + H+ → 4-(cytidine 5'-diphospho)-2-C-methyl-D-erythritol + Diphosphate | cytosol | 2.7.7.60 | ispD [b2747] | -
4-(cytidine 5'-diphospho)-2-C-methyl-D-erythritol kinase | 4-(cytidine 5'-diphospho)-2-C-methyl-D-erythritol + ATP → 2-phospho-4-(cytidine 5'-diphospho)-2-C-methyl-D-erythritol + ADP + H+ | cytosol | 2.7.1.148 | ispE [b1208] | -
2-C-methyl-D-erythritol 2,4-cyclodiphosphate synthase | 2-phospho-4-(cytidine 5'-diphospho)-2-C-methyl-D-erythritol → 2-C-methyl-D-erythritol 2,4-cyclodiphosphate + CMP | cytosol | 4.6.1.12 | ispF [b2746] | -
2C-methyl-D-erythritol 2,4 cyclodiphosphate dehydratase | 2-C-methyl-D-erythritol 2,4-cyclodiphosphate + 2 Flavodoxin reduced + H+ → 2 Flavodoxin semi oxidized + 1-hydroxy-2-methyl-2-(E)-butenyl 4-diphosphate + H2O | cytosol | - | (ispG [b2515] and fldB [b2895]) or (ispG [b2515] and fldA [b0684]) | -
1-hydroxy-2-methyl-2-(E)-butenyl 4-diphosphate reductase (dmpp) | 1-hydroxy-2-methyl-2-(E)-butenyl 4-diphosphate + H+ + NADH → Dimethylallyl diphosphate + H2O + NAD+ | cytosol | 1.17.1.2 | ispH [b0029] | -
Dimethylallyltranstransferase | Dimethylallyl diphosphate + Isopentenyl diphosphate → Geranyl diphosphate + Diphosphate | cytosol | 2.5.1.1 | ispA [b0421] | -
Geranyltranstransferase | Geranyl diphosphate + Isopentenyl diphosphate → Farnesyl diphosphate + Diphosphate | cytosol | 2.5.1.10 | ispA [b0421] | -
Octaprenyl pyrophosphate synthase | Farnesyl diphosphate + 5 Isopentenyl diphosphate → All-trans-Octaprenyl diphosphate + 5 Diphosphate | cytosol | 2.5.1.90 | ispB [b3187] | -
Hydroxybenzoate octaprenyltransferase | 4-Hydroxybenzoate + All-trans-Octaprenyl diphosphate → 3-Octaprenyl-4-hydroxybenzoate + Diphosphate | cytosol | 2.5.1.39 | ubiA [b4040] | -
Octaprenyl-hydroxybenzoate decarboxylase | 3-Octaprenyl-4-hydroxybenzoate + H+ → 2-Octaprenylphenol + CO2 | cytosol | 4.1.1.98 | ubiD [b3843] | -
2-Octaprenylphenol hydroxylase (anaerobic) | 2-Octaprenylphenol + 2 ATP + 3 H2O + NAD+ → 2-Octaprenyl-6-hydroxyphenol + 2 ADP + 3 H+ + NADH + 2 Phosphate | cytosol | - | - | -
2-octaprenyl-6-hydroxyphenol methylase | 2-Octaprenyl-6-hydroxyphenol + S-Adenosyl-L-methionine → 2-Octaprenyl-6-methoxyphenol + S-Adenosyl-L-homocysteine + H+ | cytosol | 2.1.1.222 | ubiG [b2232] | -
2-octaprenyl-6-methoxyphenol hydroxylase (NADPH) | 2-Octaprenyl-6-methoxyphenol + H+ + NADPH + O2 → 2-Octaprenyl-6-methoxy-1,4-benzoquinol + H2O + NADP+ | cytosol | - | ubiH [b2907] | -
2-Octaprenyl-6-methoxy-benzoquinol methylase | 2-Octaprenyl-6-methoxy-1,4-benzoquinol + S-Adenosyl-L-methionine → 2-Octaprenyl-3-methyl-6-methoxy- 1,4-benzoquinol + S-Adenosyl-L-homocysteine + H+ | cytosol | 2.1.1.201 | ubiE [b3833] | -
2-Octaprenyl-3-methyl-6-methoxy-1,4-benzoquinol hydroxylase (anaerobic) | 2-Octaprenyl-3-methyl-6-methoxy- 1,4-benzoquinol + 2 ATP + 3 H2O + NAD+ → 2-Octaprenyl-3-methyl-5-hydroxy-6-methoxy-1,4-benzoquinol + 2 ADP + 3 H+ + NADH + 2 Phosphate | cytosol | - | - | -
3-Dimethylubiquinonol 3-methyltransferase | 2-Octaprenyl-3-methyl-5-hydroxy-6-methoxy-1,4-benzoquinol + S-Adenosyl-L-methionine → S-Adenosyl-L-homocysteine + H+ + Ubiquinol-8 | cytosol | 2.1.1.64 | ubiG [b2232] | -
2-Octaprenyl-3-methyl-6-methoxy-1,4-benzoquinol hydroxylase (NADPHl) | 2-Octaprenyl-3-methyl-6-methoxy- 1,4-benzoquinol + H+ + NADPH + O2 → 2-Octaprenyl-3-methyl-5-hydroxy-6-methoxy-1,4-benzoquinol + H2O + NADP+ | cytosol | - | ubiF [b0662] | -
2-Octaprenylphenol hydroxylase (NADPH) | 2-Octaprenylphenol + H+ + NADPH + O2 → 2-Octaprenyl-6-hydroxyphenol + H2O + NADP+ | cytosol | - | ubiI [b2906] | -
Undecaprenyl diphosphate synthase | Farnesyl diphosphate + 8 Isopentenyl diphosphate → 8 Diphosphate + Undecaprenyl diphosphate | cytosol | 2.5.1, 2.5.1.31, 2.5.1. | ispU [b0174] | -
Isopentenyl-diphosphate D-isomerase | Isopentenyl diphosphate ⇌ Dimethylallyl diphosphate | cytosol | 5.3.3.2 | idi [b2889] | -
1-hydroxy-2-methyl-2-(E)-butenyl 4-diphosphate reductase (ipdp) | 1-hydroxy-2-methyl-2-(E)-butenyl 4-diphosphate + H+ + NADH → H2O + Isopentenyl diphosphate + NAD+ | cytosol | 1.17.1.2 | ispH [b0029] | -
Pyridoxine 5'-phosphate synthase | 1-deoxy-D-xylulose 5-phosphate + NAD+ + O-Phospho-4-hydroxy-L-threonine → CO2 + 2 H2O + H+ + NADH + Pyridoxine 5'-phosphate + Phosphate | cytosol | - | pdxJ [b2564] and pdxA [b0052] | -
Pyridoxine 5'-phosphate oxidase (anaerboic | NAD+ + Pyridoxine 5'-phosphate → H+ + NADH + Pyridoxal 5'-phosphate | cytosol | - | - | -
D-alanine transaminase | D-Alanine + Pyridoxal 5'-phosphate → Pyridoxamine 5'-phosphate + Pyruvate | cytosol | - | glyA [b2551] or ltaE [b0870] | -
Hypothetical enyme | H2O + Pyridoxamine 5'-phosphate → Phosphate + Pyridoxamine | cytosol | 3.1.3.74 | - | -
Pyridoxamine kinase | ATP + Pyridoxamine → ADP + H+ + Pyridoxamine 5'-phosphate | cytosol | 2.7.1.35 | pdxK [b2418] | -
Pyridoxamine 5'-phosphate oxidase | H2O + O2 + Pyridoxamine 5'-phosphate → Hydrogen peroxide + Ammonium + Pyridoxal 5'-phosphate | cytosol | 1.4.3.5 | pdxH [b1638] | -
Alanine transaminase | L-Alanine + Pyridoxal 5'-phosphate → Pyridoxamine 5'-phosphate + Pyruvate | cytosol | - | ltaE [b0870] or glyA [b2551] | -
Pyridoxal 5-phosphate phosphatase | H2O + Pyridoxal 5'-phosphate → Phosphate + Pyridoxal | cytosol | 3.1.3.74 | cof [b0446] or yigL [b3826] or ybhA [b0766] or umpH [b0675] | -
Pyridoxal kinase | ATP + Pyridoxal → ADP + H+ + Pyridoxal 5'-phosphate | cytosol | 2.7.1.35 | pdxK [b2418] or pdxY [b1636] | -
Pyridoxine 5'-phosphate oxidase | O2 + Pyridoxine 5'-phosphate → Hydrogen peroxide + Pyridoxal 5'-phosphate | cytosol | 1.4.3.5 | pdxH [b1638] | -
Pyridoxine 5-phosphate phosphatase | H2O + Pyridoxine 5'-phosphate → Phosphate + Pyridoxine | cytosol | 3.1.3.74 | ybhA [b0766] | -
Pyridoxine kinase | ATP + Pyridoxine → ADP + H+ + Pyridoxine 5'-phosphate | cytosol | 2.7.1.35 | pdxK [b2418] | -
Thiazole phosphate synthesis | ATP + Dehydroglycine + 1-deoxy-D-xylulose 5-phosphate + H+ + IscS with bound sulfur + NADPH → 4-Methyl-5-(2-phosphoethyl)-thiazole + AMP + CO2 + 2 H2O + IscS sulfur acceptor protein + NADP+ + Diphosphate | cytosol | - | thiI [b0423] and thiH [b3990] and iscS [b2530] and thiF [b3992] and thiS [b4407] | -
Thiamine-phosphate diphosphorylase | 2-Methyl-4-amino-5-hydroxymethylpyrimidine diphosphate + 4-Methyl-5-(2-phosphoethyl)-thiazole + H+ → Diphosphate + Thiamin monophosphate | cytosol | 2.5.1.3 | thiE [b3993] | -
Thiamine-phosphate kinase | ATP + Thiamin monophosphate → ADP + Thiamine diphosphate | cytosol | 2.7.4.16 | thiL [b0417] | -
Thiamin pyrophosphatase | H2O + Thiamine diphosphate → H+ + Phosphate + Thiamin monophosphate | cytosol | 3.6.1, 3.6.1.-, 3.6.1.15 | nudJ [b1134] | -
ThDP adenylyl transferase | ADP + H+ + Thiamine diphosphate → Adenosine thiamine triphosphate + Phosphate | cytosol | 2.7.7 | - | -
ISC Cysteine desulfuration | L-Cysteine + IscS sulfur acceptor protein → L-Alanine + IscS with bound sulfur | cytosol | - | iscS [b2530] | -
8-amino-7-oxononanoate synthase | L-Alanine + Pimeloyl-[acyl-carrier protein] → 8-Amino-7-oxononanoate + Acyl carrier protein + CO2 | cytosol | 2.3.1.47 | bioF [b0776] | -
Adenosylmethionine-8-amino-7-oxononanoate transaminase | 8-Amino-7-oxononanoate + S-Adenosyl-L-methionine ⇌ S-Adenosyl-4-methylthio-2-oxobutanoate + 7,8-Diaminononanoate | cytosol | 2.6.1.62 | bioA [b0774] | -
Dethiobiotin synthase | ATP + CO2 + 7,8-Diaminononanoate → ADP + Dethiobiotin + 3 H+ + Phosphate | cytosol | 6.3.3.3 | bioD [b0778] | -
Biotin synthase | [2Fe-2S] iron-sulfur cluster + S-Adenosyl-L-methionine + Dethiobiotin → [2Fe-1S] desulfurated iron-sulfur cluster + Biotin + 5'-Deoxyadenosine + H+ + L-Methionine | cytosol | - | bioB [b0775] | -
ISC [2Fe-2S] regeneration | [2Fe-1S] desulfurated iron-sulfur cluster + IscS with bound sulfur + IscU scaffold protein → 4 H+ + IscS sulfur acceptor protein + IscU with bound [2Fe-2S] cluster | cytosol | - | iscU [b2529] and iscS [b2530] | -
ISC [2Fe-2S] Synthesis II | FADH2 + 2 Fe2+ + 2 IscS with bound sulfur + IscU with bound [2Fe-2S] cluster → FAD + 6 H+ + 2 IscS sulfur acceptor protein + IscU with two bound [2Fe-2S] clusters | cytosol | - | iscS [b2530] and iscU [b2529] | -
ISC [4Fe-4S] Reduction | FADH2 + 2 H+ + IscU with two bound [2Fe-2S] clusters → FAD + IscU with bound [4Fe-4S] cluster | cytosol | - | iscU [b2529] | -
ISC [4Fe-4S] Transfer | 4 H+ + IscU with bound [4Fe-4S] cluster → [4Fe-4S] iron-sulfur cluster + IscU scaffold protein | cytosol | - | iscU [b2529] and iscA [b2528] | -
Iron-sulfur cluster damage (peroxide, spontaneous) | 2 [4Fe-4S] iron-sulfur cluster + Hydrogen peroxide + 2 H+ → 2 [3Fe-4S] damaged iron-sulfur cluster + 2 Fe3+ + 2 H2O | cytosol | - | none (spontaneous) | -
Iron-sulfur cluster repair | [3Fe-4S] damaged iron-sulfur cluster + Fe2+ → [4Fe-4S] iron-sulfur cluster | cytosol | - | ytfE [b4209] | -
Iron-sulfur cluster damage (nitrous oxide, spontaneous) | 2 [4Fe-4S] iron-sulfur cluster + 2 H+ + 2 Nitric oxide → 2 [3Fe-4S] damaged iron-sulfur cluster + 2 Fe3+ + H2O + Nitrous oxide | cytosol | - | none (spontaneous) | -
Fe(III) reduction | FADH2 + 2 Fe3+ → FAD + 2 Fe2+ + 2 H+ | cytosol | - | fre [b3844] | -
ISC [2Fe-2S] Synthesis | FADH2 + 2 Fe2+ + 2 IscS with bound sulfur + IscU scaffold protein → FAD + 6 H+ + 2 IscS sulfur acceptor protein + IscU with bound [2Fe-2S] cluster | cytosol | - | iscS [b2530] and iscU [b2529] | -
ISC [2Fe-2S] Transfer | 4 H+ + IscU with bound [2Fe-2S] cluster → [2Fe-2S] iron-sulfur cluster + IscU scaffold protein | cytosol | - | iscU [b2529] and iscA [b2528] | -
SUF [2Fe-2S] Synthesis | ATP + FADH2 + 2 Fe2+ + H2O + SufBCD scaffold complex + 2 SufSE with bound sulfur → ADP + FAD + 7 H+ + Phosphate + SufBCD with bound [2Fe-2S] cluster + 2 SufSE sulfur acceptor complex | cytosol | - | sufS [b1680] and sufB [b1683] and sufD [b1681] and sufC [b1682] and sufE [b1679] | -
SUF [2Fe-2S] Synthesis II | ATP + FADH2 + 2 Fe2+ + H2O + SufBCD with bound [2Fe-2S] cluster + 2 SufSE with bound sulfur → ADP + FAD + 7 H+ + Phosphate + SufBCD with two bound [2Fe-2S] clusters + 2 SufSE sulfur acceptor complex | cytosol | - | sufS [b1680] and sufB [b1683] and sufD [b1681] and sufC [b1682] and sufE [b1679] | -
SUF [4Fe-4S] Reduction | FADH2 + 2 H+ + SufBCD with two bound [2Fe-2S] clusters → FAD + SufBCD with bound [4Fe-4S] cluster | cytosol | - | sufC [b1682] and sufD [b1681] and sufB [b1683] | -
SUF [4Fe-4S] Transfer | 4 H+ + SufBCD with bound [4Fe-4S] cluster → [4Fe-4S] iron-sulfur cluster + SufBCD scaffold complex | cytosol | - | sufC [b1682] and sufD [b1681] and sufA [b1684] and sufB [b1683] | -
Lipoate synthase | [4Fe-4S] iron-sulfur cluster + 2 S-Adenosyl-L-methionine + H+ + NAD+ + Octanoate (protein bound) → [2Fe-2S] iron-sulfur cluster + 2 5'-Deoxyadenosine + 2 Fe2+ + Lipoate (protein bound) + 2 L-Methionine + NADH | cytosol | - | lipA [b0628] | -
SUF [2Fe-2S] regeneration | [2Fe-1S] desulfurated iron-sulfur cluster + ATP + H2O + SufBCD scaffold complex + SufSE with bound sulfur → ADP + 5 H+ + Phosphate + SufBCD with bound [2Fe-2S] cluster + SufSE sulfur acceptor complex | cytosol | - | sufS [b1680] and sufE [b1679] and sufC [b1682] and sufD [b1681] and sufB [b1683] | -
SUF [2Fe-2S] Transfer | 4 H+ + SufBCD with bound [2Fe-2S] cluster → [2Fe-2S] iron-sulfur cluster + SufBCD scaffold complex | cytosol | - | sufC [b1682] and sufD [b1681] and sufA [b1684] and sufB [b1683] | -
SUF Cysteine desulfuration | L-Cysteine + SufSE sulfur acceptor complex → L-Alanine + SufSE with bound sulfur | cytosol | - | sufS [b1680] and sufE [b1679] | -
MoaD sulfuration (nadh, assumed) | IscS with bound sulfur + MoaD Protein with bound AMP + NADH → AMP + IscS sulfur acceptor protein + MoaD Protein with thiocarboxylate + NAD+ | cytosol | - | moaD [b0784] and iscS [b2530] | -
Molybdopterin synthase | Cyclic pyranopterin monophosphate + Copper + 2 MoaD Protein with thiocarboxylate → 5 H+ + 2 MoaD Protein with carboxylate + Molybdopterin | cytosol | - | moaE [b0785] and moaD [b0784] | -
Molybdopterin synthase sulfurylase | ATP + H+ + MoaD Protein with carboxylate → MoaD Protein with bound AMP + Diphosphate | cytosol | - | moeB [b0826] | -
Molybdopterin adenylyltransferase | ATP + H+ + Molybdopterin → Adenylated molybdopterin + Diphosphate | cytosol | 2.7.7.75 | mog [b0009] | -
Bis-molybdenum cofactor synthase | Molybdenum cofactor + Adenylated molybdopterin → AMP + Bis-molybdenum cofactor + Copper | cytosol | - | moeA [b0827] | -
Bis-molybdopterin guanine dinucleotide synthase (single GDP) | Bis-molybdenum cofactor + GTP + H+ → Bis-molybdopterin mono-guanine dinucleotide + Diphosphate | cytosol | - | mobA [b3857] or (mobA [b3857] and mobB [b3856]) | -
Bis-molybdopterin guanine dinucleotide synthase | Bis-molybdopterin mono-guanine dinucleotide + GTP + H+ → Bis-molybdopterin guanine dinucleotide + Diphosphate | cytosol | - | (mobA [b3857] and mobB [b3856]) or mobA [b3857] | -
Tungsten bispterin cofactor synthase | Adenylated molybdopterin + Tungsten binding cofactor → AMP + Tungsten bispterin cofactor + Copper | cytosol | - | moeA [b0827] | -
Tungsten bispterin guanine dinucleotide synthase (single GDP) | Tungsten bispterin cofactor + GTP + H+ → Tungsten bispterin cofactor mono-guanine dinucleotide + Diphosphate | cytosol | - | (mobA [b3857] and mobB [b3856]) or mobA [b3857] | -
Tungsten bispterin guanine dinucleotide synthase | Tungsten bispterin cofactor mono-guanine dinucleotide + GTP + H+ → Tungsten bispterin cofactor guanine dinucleotide + Diphosphate | cytosol | - | (mobA [b3857] and mobB [b3856]) or mobA [b3857] | -
Molybdenum cofactor synthase | 2 H+ + Molybdate + Adenylated molybdopterin → AMP + Copper + H2O + Molybdenum cofactor | cytosol | - | moeA [b0827] | -
Molybdopterin cytidine dinucleotide synthase | CTP + H+ + Molybdenum cofactor → Molybdopterin cytosine dinucleotide + Diphosphate | cytosol | - | mocA [b2877] | -
Molybdopterin guanine dinucleotide synthase | GTP + H+ + Molybdenum cofactor → Molybdopterin guanine dinucleotide + Diphosphate | cytosol | - | (mobA [b3857] and mobB [b3856]) or mobA [b3857] | -
Tungsten pterin cofactor synthase | 2 H+ + Adenylated molybdopterin + Tungstate → AMP + Copper + H2O + Tungsten binding cofactor | cytosol | - | moeA [b0827] | -
4-Hydroxy-L-threonine kinase | 4-Hydroxy-L-threonine + ATP → ADP + H+ + O-Phospho-4-hydroxy-L-threonine | cytosol | 2.7.1 | thrB [b0003] | -
Acid phosphatase (FMN) | FMN + H2O → Phosphate + Riboflavin | periplasm | - | phoA [b0383] | -
Acyl-carrier protein synthase | Apoprotein + CoA → Acyl carrier protein + H+ + Adenosine 3',5'-bisphosphate | cytosol | 2.7.8.7 | acpS [b2563] or acpT [b3475] | -
4-amino-4-deoxychorismate synthase | Chorismate + L-Glutamine → 4-amino-4-deoxychorismate + L-Glutamate | cytosol | 2.6.1.85 | pabB [b1812] and pabA [b3360] | -
4-aminobenzoate synthase | 4-amino-4-deoxychorismate → 4-Aminobenzoate + H+ + Pyruvate | cytosol | 4.1.3.38 | pabC [b1096] or ubiC [b4039] | -
4-amino-2-methyl-5-phosphomethylpyrimidine synthetase | 5-amino-1-(5-phospho-D-ribosyl)imidazole + H2O + NAD+ → 4-Amino-2-methyl-5-phosphomethylpyrimidine + 2 Formate + 3 H+ + NADH | cytosol | - | thiC [b3994] | -
Phosphomethylpyrimidine kinase | 4-Amino-2-methyl-5-phosphomethylpyrimidine + ATP → 2-Methyl-4-amino-5-hydroxymethylpyrimidine diphosphate + ADP | cytosol | 2.7.4.7 | thiD [b2103] | -
2-Methyl-4-amino-5-hydroxymethylpyrimidine diphosphatase | 2-Methyl-4-amino-5-hydroxymethylpyrimidine diphosphate + H2O → 4-Amino-2-methyl-5-phosphomethylpyrimidine + H+ + Phosphate | cytosol | - | cof [b0446] or nudJ [b1134] | -
Aspartate 1-decarboxylase | L-Aspartate + H+ → Beta-Alanine + CO2 | cytosol | 4.1.1.11, 4.1.1.15 | panD [b0131] | -
Pantothenate synthase | Beta-Alanine + ATP + (R)-Pantoate → AMP + H+ + (R)-Pantothenate + Diphosphate | cytosol | 6.3.2.1 | panC [b0133] | -
Pantothenate kinase | ATP + (R)-Pantothenate → D-4'-Phosphopantothenate + ADP + H+ | cytosol | 2.7.1.33 | coaA [b3974] | -
Phosphopantothenate-cysteine ligase | D-4'-Phosphopantothenate + CTP + L-Cysteine → N-((R)-4-Phosphopantothenoyl)-L-cysteine + CMP + H+ + Diphosphate | cytosol | 6.3.2.5 | dfp [b3639] | -
Phosphopantothenoylcysteine decarboxylase | N-((R)-4-Phosphopantothenoyl)-L-cysteine + H+ → CO2 + Pantetheine 4'-phosphate | cytosol | 4.1.1.36 | dfp [b3639] | -
Pantetheine-phosphate adenylyltransferase | ATP + H+ + Pantetheine 4'-phosphate → Dephospho-CoA + Diphosphate | cytosol | 2.7.7.3 | coaD [b3634] | -
Dephospho-CoA kinase | ATP + Dephospho-CoA → ADP + CoA + H+ | cytosol | 2.7.1.24 | coaE [b0103] | -
Triphosphoribosyl-dephospho-CoA synthase | ATP + Dephospho-CoA → 2'-(5''-triphosphoribosyl)-3'-dephospho-CoA + Adenine | cytosol | 2.4.2.52 | citG [b0613] | -
L-aspartate oxidase | L-Aspartate + Ubiquinone-8 → H+ + Iminoaspartate + Ubiquinol-8 | cytosol | - | nadB [b2574] | -
Quinolinate synthase | Dihydroxyacetone phosphate + Iminoaspartate → 2 H2O + Phosphate + Quinolinate | cytosol | 2.5.1.72 | nadA [b0750] | -
Nicotinate-nucleotide diphosphorylase (carboxylating) | 2 H+ + 5-Phospho-alpha-D-ribose 1-diphosphate + Quinolinate → CO2 + Nicotinate D-ribonucleotide + Diphosphate | cytosol | 2.4.2.19 | nadC [b0109] | -
Nicotinate-nucleotide dimethylbenzimidazole phosphoribosyltransferase | 5,6-Dimethylbenzimidazole + Nicotinate D-ribonucleotide → N1-(5-Phospho-alpha-D-ribosyl)-5,6-dimethylbenzimidazole + H+ + Nicotinate | cytosol | 2.4.2.21 | cobT [b1991] | -
Alpha-ribazole 5-phosphate phosphatase | N1-(5-Phospho-alpha-D-ribosyl)-5,6-dimethylbenzimidazole + H2O → Phosphate + N1-(alpha-D-ribosyl)-5,6-dimethylbenzimidazole | cytosol | 3.1.3.73 | cobC [b0638] | -
Adenosylcobalamin 5'-phosphate synthase | Adenosine-GDP-cobinamide + N1-(alpha-D-ribosyl)-5,6-dimethylbenzimidazole → Adenosylcobalamin + GMP + H+ | cytosol | 2.7.8.26 | cobS [b1992] | -
Cob(I)alamin adenosyltransferase | ATP + Cob(I)alamin + H+ ⇌ Adenosylcobalamin + Inorganic triphosphate | cytosol | 2.5.1.17 | btuR [b1270] | -
Cobinamide adenyltransferase | ATP + Cobinamide + H+ ⇌ Adenosyl cobinamide + Inorganic triphosphate | cytosol | 2.5.1.17 | btuR [b1270] | -
Adenosyl cobinamide kinase | Adenosyl cobinamide + ATP → Adenosyl cobinamide phosphate + ADP + H+ | cytosol | 2.7.1.156 | cobU [b1993] | -
Adenosyl cobinamide phosphate guanyltransferase | Adenosyl cobinamide phosphate + GTP + H+ → Adenosine-GDP-cobinamide + Diphosphate | cytosol | 2.7.7.62 | cobU [b1993] | -
Nicotinic acid mononucleotide pyrophosphorylase | ATP + H2O + Nicotinate + 5-Phospho-alpha-D-ribose 1-diphosphate → ADP + Nicotinate D-ribonucleotide + Phosphate + Diphosphate | cytosol | 6.3.4.21 | pncB [b0931] | -
L-aspartate oxidase | L-Aspartate + Menaquinone 8 → H+ + Iminoaspartate + Menaquinol 8 | cytosol | - | nadB [b2574] | -
L-aspartate oxidase | L-Aspartate + Fumarate → H+ + Iminoaspartate + Succinate | cytosol | 1.5.99 | nadB [b2574] | -
L-aspartate oxidase | L-Aspartate + O2 → Hydrogen peroxide + H+ + Iminoaspartate | cytosol | 1.4.3.16 | nadB [b2574] | -
Biotin sulfoxide reductase | D-biotin d-sulfoxide + H+ + NADH → Biotin + H2O + NAD+ | cytosol | - | bisC [b3551] | -
Biotin sulfoxide reductase | D-biotin d-sulfoxide + H+ + NADPH → Biotin + H2O + NADP+ | cytosol | 1.-.-.- | bisC [b3551] | -
Chorismate pyruvate lyase | Chorismate → 4-Hydroxybenzoate + Pyruvate | cytosol | 4.1.3.40 | ubiC [b4039] or pabC [b1096] | -
Cyclic pyranopterin monophosphate synthase | GTP + H2O → Cyclic pyranopterin monophosphate + Diphosphate | cytosol | 4.1.99.18 | moaC [b0783] and moaA [b0781] | -
Carboxy-S-adenosyl-L-methionine synthase | S-Adenosyl-L-methionine + Prephenate → Carboxy-S-adenosyl-L-methionine + H2O + Phenylpyruvate | cytosol | - | cmoA [b1870] | -
3,4-Dihydroxy-2-butanone-4-phosphate synthase | D-Ribulose 5-phosphate → 3,4-dihydroxy-2-butanone 4-phosphate + Formate + H+ | cytosol | 4.1.99.12 | ribB [b3041] | -
Riboflavin synthase | 4-(1-D-Ribitylamino)-5-aminouracil + 3,4-dihydroxy-2-butanone 4-phosphate → 6,7-Dimethyl-8-(1-D-ribityl)lumazine + 2 H2O + Phosphate | cytosol | 2.5.1.78, 2.5.1.9 | ribE [b0415] | -
Riboflavin synthase | 2 6,7-Dimethyl-8-(1-D-ribityl)lumazine → 4-(1-D-Ribitylamino)-5-aminouracil + Riboflavin | cytosol | 2.5.1.9 | ribC [b1662] | -
Flavin reductase | H+ + NADPH + Riboflavin → NADP+ + Reduced riboflavin | cytosol | 1.5.1.30, 1.5.1.41 | fre [b3844] or (cysJ [b2764] and cysI [b2763]) | -
Flavin reductase (NAD) | H+ + NADH + Riboflavin → NAD+ + Reduced riboflavin | cytosol | 1.5.1.36, 1.5.1.41 | fre [b3844] | -
Riboflavin kinase | ATP + Riboflavin → ADP + FMN + H+ | cytosol | 2.7.1.26 | ribF [b0025] | -
FMN adenylyltransferase | ATP + FMN + H+ → FAD + Diphosphate | cytosol | 2.7.7.2 | ribF [b0025] | -
FMN reductase | FMN + H+ + NADH → Reduced FMN + NAD+ | cytosol | 1.5.1.-, 1.5.1.36, 1.5.1.39 | ssuE [b0937] or fre [b3844] | -
FMN reductase | FMN + H+ + NADPH → Reduced FMN + NADP+ | cytosol | 1.5.1.-, 1.5.1.38, 1.5.1.39 | fre [b3844] or ssuE [b0937] or (cysJ [b2764] and cysI [b2763]) | -
2,3-dihydroxybenzoylserine hydrolase | 2,3-dihydroxybenzoylserine + H2O → 2,3-Dihydroxybenzoate + L-Serine | cytosol | - | - | -
2,3-dihydro-2,3-dihydroxybenzoate dehydrogenase | 2,3-Dihydro-2,3-dihydroxybenzoate + NAD+ ⇌ 2,3-Dihydroxybenzoate + H+ + NADH | cytosol | 1.3.1.28 | entA [b0596] | -
2,3-dihydroxybenzoate adenylate synthase | 2,3-Dihydroxybenzoate + ATP + H+ → (2,3-Dihydroxybenzoyl)adenylate + Diphosphate | cytosol | 2.7.7.58 | entE [b0594] | -
Enterochelin synthase | 3 (2,3-Dihydroxybenzoyl)adenylate + 3 L-seryl-AMP → 6 AMP + Enterochelin + 9 H+ | cytosol | - | entD [b0583] | -
(L-seryl)adenylate synthase | ATP + H+ + L-Serine ⇌ Diphosphate + L-seryl-AMP | cytosol | - | entF [b0586] | -
1-Deoxy-D-xylulose kinase | ATP + 1-deoxy-D-xylulose → ADP + 1-deoxy-D-xylulose 5-phosphate + H+ | cytosol | 2.7.1 | xylB [b3564] | -
Erythrose 4-phosphate dehydrogenase | D-Erythrose 4-phosphate + H2O + NAD+ ⇌ 4-Phospho-D-erythronate + 2 H+ + NADH | cytosol | 1.2.1.72 | epd [b2927] or gapA [b1779] | -
Erythronate 4-phosphate (4per) dehydrogenase | 4-Phospho-D-erythronate + NAD+ ⇌ H+ + NADH + 2-Oxo-3-hydroxy-4-phosphobutanoate | cytosol | 1.1.1.290 | pdxB [b2320] | -
FAD reductase | FAD + H+ + NADH → FADH2 + NAD+ | cytosol | 1.5.1.36, 1.5.1.37, 1.5.1.45 | fre [b3844] | -
FAD reductase | FAD + H+ + NADPH → FADH2 + NADP+ | cytosol | 1.5.1.30, 1.5.1.45 | cysJ [b2764] and cysI [b2763] | -
GDP diphosphokinase | ATP + GDP → AMP + H+ + Guanosine 3',5'-bis(diphosphate) | cytosol | 2.7.6.5 | relA [b2784] or spoT [b3650] | -
Guanosine-3',5'-bis(diphosphate) 3'-diphosphatase | H2O + Guanosine 3',5'-bis(diphosphate) → GDP + Diphosphate | cytosol | 3.1.7.2 | spoT [b3650] | -
Glutathione hydralase (periplasmic) | Reduced glutathione + H2O → Cys Gly + L-Glutamate | periplasm | 3.4.19, 3.4.19.13 | ggt [b3447] | -
GTP cyclohydrolase I | GTP + H2O → 2-Amino-4-hydroxy-6-(erythro-1,2,3-trihydroxypropyl)dihydropteridine triphosphate + Formate + H+ | cytosol | 3.5.4.16 | folE [b2153] | -
6-carboxy-5,6,7,8-tetrahydropterin synthase | 2-Amino-4-hydroxy-6-(erythro-1,2,3-trihydroxypropyl)dihydropteridine triphosphate + H2O → Acetaldehyde + 6-carboxy-5,6,7,8-tetrahydropterin + H+ + Inorganic triphosphate | cytosol | 4.1.2.50 | queD [b2765] | -
7-deaza-7-carboxyguanine synthase | 6-carboxy-5,6,7,8-tetrahydropterin + H+ → 7-deaza-7-carboxyguanine + Ammonium | cytosol | 4.3.99.3 | - | -
7-cyano-7-carbaguanine synthase | ATP + 7-deaza-7-carboxyguanine + Ammonium → ADP + H2O + H+ + Phosphate + 7-cyano-7-carbaguanine | cytosol | 6.3.4.20 | queC [b0444] | -
7-cyano-7-deazaguanine reductase | 3 H+ + 2 NADPH + 7-cyano-7-carbaguanine → 2 NADP+ + 7-aminomethyl-7-deazaguanine | cytosol | 1.7.1.13 | queF [b2794] | -
Dihydroneopterin triphosphate 2'-epimerase | 2-Amino-4-hydroxy-6-(erythro-1,2,3-trihydroxypropyl)dihydropteridine triphosphate ⇌ Dihydromonapterin-triphosphate | cytosol | 5.1.99. | folX [b2303] | -
Dihydroneopterin triphosphate pyrophosphatase | 2-Amino-4-hydroxy-6-(erythro-1,2,3-trihydroxypropyl)dihydropteridine triphosphate + H2O → Dihydroneopterin monophosphate + H+ + Diphosphate | cytosol | 3.6.1.67 | nudB [b1865] or mutT [b0099] | -
Dihydroneopterin monophosphate dephosphorylase | Dihydroneopterin monophosphate + H2O → Dihydroneopterin + Phosphate | cytosol | 3.6.1, 3.6.1.- | - | -
Dihydroneopterin aldolase reversible | Dihydroneopterin ⇌ 6-hydroxymethyl dihydropterin + Glycolaldehyde | cytosol | 4.1.2.25 | folB [b3058] | -
6-hydroxymethyl-dihydropterin pyrophosphokinase | 6-hydroxymethyl dihydropterin + ATP → 6-hydroxymethyl-dihydropterin pyrophosphate + AMP + H+ | cytosol | 2.7.6.3 | folK [b0142] | -
Dihydroneopterin epimerase | Dihydroneopterin ⇌ Dihydromonapterin | cytosol | - | folB [b3058] | -
Dihydromonapterin reductase | Dihydromonapterin + H+ + NADPH → NADP+ + Tetrahydromonapterin | cytosol | - | folM [b1606] | -
GTP cyclohydrolase II (25drapp) | GTP + 3 H2O → 2,5-Diamino-6-(ribosylamino)-4-(3H)-pyrimidinone 5'-phosphate + Formate + 2 H+ + Diphosphate | cytosol | 3.5.4.25 | ribA [b1277] | -
Diaminohydroxyphosphoribosylaminopryrimidine deaminase (25drapp) | 2,5-Diamino-6-(ribosylamino)-4-(3H)-pyrimidinone 5'-phosphate + H2O + H+ → 5-Amino-6-(5'-phosphoribosylamino)uracil + Ammonium | cytosol | 3.5.4.26 | ribD [b0414] | -
5-amino-6-(5-phosphoribosylamino)uracil reductase | 5-Amino-6-(5'-phosphoribosylamino)uracil + H+ + NADPH → 5-Amino-6-(5'-phosphoribitylamino)uracil + NADP+ | cytosol | 1.1.1.193 | ribD [b0414] | -
Pyrimidine phosphatase | 5-Amino-6-(5'-phosphoribitylamino)uracil + H2O → 4-(1-D-Ribitylamino)-5-aminouracil + Phosphate | cytosol | 3.1.3.-, 3.1.3.104 | ybjI [b0844] or yigB [b3812] | -
GTP diphosphokinase | ATP + GTP → AMP + Guanosine 3'-diphosphate 5'-triphosphate + H+ | cytosol | 2.7.6.5 | relA [b2784] | -
Guanosine 3'-diphosphate 5'-triphosphate 3'-diphosphatase | Guanosine 3'-diphosphate 5'-triphosphate + H2O → GTP + Diphosphate | cytosol | 3.1.7.2 | spoT [b3650] | -
Guanosine-5'-triphosphate,3'-diphosphate diphosphatase | Guanosine 3'-diphosphate 5'-triphosphate + H2O → H+ + Phosphate + Guanosine 3',5'-bis(diphosphate) | cytosol | 3.6.1.11, 3.6.1.40 | gpp [b3779] | -
Hydroxyethylthiazole kinase | 4-Methyl-5-(2-hydroxyethyl)-thiazole + ATP → 4-Methyl-5-(2-phosphoethyl)-thiazole + ADP + H+ | cytosol | 2.7.1.50 | thiM [b2104] | -
Hydroxymethylpyrimidine kinase (ATP) | 4-Amino-5-hydroxymethyl-2-methylpyrimidine + ATP → 4-Amino-2-methyl-5-phosphomethylpyrimidine + ADP + H+ | cytosol | 2.7.1.49 | thiD [b2103] or pdxK [b2418] | -
Isochorismate synthase | Chorismate → Isochorismate | cytosol | 5.4.4.2 | entC [b0593] | -
Isochorismate synthase | Chorismate ⇌ Isochorismate | cytosol | 5.4.4.2 | menF [b2265] | -
Isochorismatase | H2O + Isochorismate → 2,3-Dihydro-2,3-dihydroxybenzoate + Pyruvate | cytosol | 3.3.2.1 | entB [b0595] | -
Lipoate-ATP adenylate transferase | ATP + Lipoate → Lipoyl-AMP + Diphosphate | cytosol | 2.7.7.63, 6.3.1.20 | lplA [b4386] | -
Lipoyl-adenylate protein ligase | Lipoyl-AMP → AMP + Lipoate (protein bound) | cytosol | - | lplA [b4386] | -
Lipoyl(octanoyl) transferase | H+ + Octanoyl-ACP (n-C8:0ACP) → Acyl carrier protein + Octanoate (protein bound) | cytosol | - | lipB [b0630] | -
Malonyl-CoA methyltransferase | S-Adenosyl-L-methionine + Malonyl CoA → S-Adenosyl-L-homocysteine + Malonyl-CoA methyl ester | cytosol | - | bioC [b0777] | -
3-Oxo-glutaryl-[ACP] methyl ester synthase | H+ + Malonyl-[acyl-carrier protein] + Malonyl-CoA methyl ester → CO2 + CoA + 3-Oxo-glutaryl-[acyl-carrier protein] methyl ester | cytosol | - | fabH [b1091] | -
3-Oxo-glutaryl-[ACP] methyl ester reductase | H+ + NADPH + 3-Oxo-glutaryl-[acyl-carrier protein] methyl ester → 3-Hydroxyglutaryl-[acyl-carrier protein] methyl ester + NADP+ | cytosol | - | fabG [b1093] | -
3-Oxo-glutaryl-[ACP] methyl ester dehydratase | 3-Hydroxyglutaryl-[acyl-carrier protein] methyl ester → Enoylglutaryl-[acyl-carrier protein] methyl ester + H2O | cytosol | 4.2.1.59 | fabZ [b0180] | -
Enoylglutaryl-[ACP] methyl ester reductase | Enoylglutaryl-[acyl-carrier protein] methyl ester + H+ + NADPH → Glutaryl-[acyl-carrier protein] methyl ester + NADP+ | cytosol | 1.3.1.10 | fabI [b1288] | -
3-Oxo-pimeloyl-[ACP] methyl ester synthase | Glutaryl-[acyl-carrier protein] methyl ester + H+ + Malonyl-[acyl-carrier protein] → Acyl carrier protein + CO2 + 3-Oxo-pimeloyl-[acyl-carrier protein] methyl ester | cytosol | - | fabB [b2323] | -
3-Oxo-pimeloyl-[ACP] methyl ester reductase | H+ + NADPH + 3-Oxo-pimeloyl-[acyl-carrier protein] methyl ester → 3-Hydroxypimeloyl-[acyl-carrier protein] methyl ester + NADP+ | cytosol | - | fabG [b1093] | -
3-Oxo-pimeloyl-[ACP] methyl ester dehydratase | 3-Hydroxypimeloyl-[acyl-carrier protein] methyl ester → Enoylpimeloyl-[acyl-carrier protein] methyl ester + H2O | cytosol | 4.2.1.59 | fabZ [b0180] | -
Enoylpimeloyl-[ACP] methyl ester reductase | Enoylpimeloyl-[acyl-carrier protein] methyl ester + H+ + NADPH → NADP+ + Pimeloyl-[acyl-carrier protein] methyl ester | cytosol | 1.3.1.10 | fabI [b1288] | -
Pimeloyl-[ACP] methyl ester esterase | H2O + Pimeloyl-[acyl-carrier protein] methyl ester → Methanol + Pimeloyl-[acyl-carrier protein] | cytosol | 3.1.1.85 | bioH [b3412] | -
3-methyl-2-oxobutanoate hydroxymethyltransferase | 3-Methyl-2-oxobutanoate + H2O + 5,10-Methylenetetrahydrofolate → 2-Dehydropantoate + 5,6,7,8-Tetrahydrofolate | cytosol | 2.1.2.11 | panB [b0134] | -
2-dehydropantoate 2-reductase | 2-Dehydropantoate + H+ + NADPH → NADP+ + (R)-Pantoate | cytosol | 1.1.1.169 | panE [b0425] or ilvC [b3774] | -
NAD diphosphatase | H2O + NAD+ → AMP + 2 H+ + NMN | cytosol | 3.6.1.22, 3.6.1.9 | nudC [b3996] or ligA [b2411] | -
Nicotinamide-nucleotide adenylyltransferase | ATP + H+ + NMN → NAD+ + Diphosphate | cytosol | 2.7.7.1, 2.7.7.18 | nadR [b4390] or nadD [b0639] | -
Nicotinamide-nucleotide amidase | H2O + NMN → Ammonium + Nicotinate D-ribonucleotide | cytosol | 3.5.1.42 | pncC [b2700] | -
NMN nucleosidase | H2O + NMN → H+ + Nicotinamide + Alpha-D-Ribose 5-phosphate | cytosol | 3.2.2.14 | - | -
Nicotinamidase | H2O + Nicotinamide → Nicotinate + Ammonium | cytosol | 3.5.1.19 | pncA [b1768] | -
NAD kinase | ATP + NAD+ → ADP + H+ + NADP+ | cytosol | 2.7.1.23 | nadK [b2615] | -
NAD nucleosidase | H2O + NAD+ → ADPribose + H+ + Nicotinamide | cytosol | 3.2.2.5, 3.2.2.6, 3.5.1.- | - | -
NADP phosphatase | H2O + NADP+ → NAD+ + Phosphate | cytosol | 3.1.3.-, 3.1.3.1, 3.1.3.2 | - | -
NAD synthase (nh3) | ATP + Deamino-NAD+ + Ammonium → AMP + H+ + NAD+ + Diphosphate | cytosol | 6.3.1.5, 6.3.5.1 | nadE [b1740] | -
Octanoate non-lipoylated apo domain ligase | ATP + H+ + Octanoate (n-C8:0) → AMP + Octanoate (protein bound) + Diphosphate | cytosol | - | lplA [b4386] | -
Thiamine kinase | ATP + Thiamin → ADP + H+ + Thiamin monophosphate | cytosol | 2.7.1.89 | thiK [b1106] | -
Tyrosine lyase | S-Adenosyl-L-methionine + NADPH + L-Tyrosine → P-Cresol + 5'-Deoxyadenosine + Dehydroglycine + H+ + L-Methionine + NADP+ | cytosol | 4.1.99.19 | thiG [b3991] | -

Subsystem: Cofactor and Prosthetic Group Biosynthesis